One subsystem of 2702.177 (emmamglass/bacterialvaginosis_interactions), a genome-scale metabolic model of Gardnerella vaginalis: 5 reactions and 4 genes.
The model file names no subsystems; reactions are grouped by the subsystem or pathway that their identifiers have in BiGG, VMH, KEGG or MetaCyc, so a group may be only a fragment of its pathway.
Identifiers like gva:HMPREF0424_1133 are KEGG genes, often of other species, which seem to stand in for this genome's matching genes.

reaction | equation | compartment | EC | gene rule | PMID
6-Methylthiopurine 5'-Monophosphate Ribonucleotide:Diphosphate Phospho-D-Ribosyltransferase | 6-Methylmercaptopurine + PRPP ⇌ 6-Methylthioinosine-5'-monophosphate + PPi + H+ | cytosol | 2.4.2.8 | gva:HMPREF0424_1133 | -
6-Thioinosine 5'-Monophosphate:Diphosphate Phospho-D-Ribosyltransferase | Mercaptopurine + PRPP ⇌ 6-Thioinosine 5'-monophosphate + PPi + H+ | cytosol | 2.4.2.8 | gva:HMPREF0424_1133 | -
6-thioinosine 5'-monophosphate:NAD+ oxidoreductase | 6-Thioinosine 5'-monophosphate + H2O + NAD ⇌ 6-Thioxanthine 5'-monophosphate + NADH + H+ | cytosol | 1.1.1.205 | gva:HMPREF0424_1082 or gva:HMPREF0424_0814 | -
6-Thioxanthine 5'-Monophosphate:L-Glutamine Amido-Ligase (Amp-Forming) | H2O + ATP + L-Glutamine + 6-Thioxanthine 5'-monophosphate ⇌ 6-Thioguanosine monophosphate + PPi + AMP + L-Glutamate + 3 H+ | cytosol | 6.3.5.2 | gva:HMPREF0424_0626 | -
6-Thioguanosine Monophosphate:Diphosphate Phospho-D-Ribosyltransferase | Thioguanine + PRPP ⇌ PPi + H+ + 6-Thioguanosine monophosphate | cytosol | 2.4.2.8 | gva:HMPREF0424_1133 | -

Subsystem: Drug metabolism - other enzymes